One subsystem of SRR9205939.asm1 (Gibbons-Lab/2021_microbiome_course_data), a genome-scale metabolic model of an organism or community that the file does not name: 4 reactions and 1 gene.
The model file names no subsystems; reactions are grouped by the subsystem or pathway that their identifiers have in BiGG, VMH, KEGG or MetaCyc, so a group may be only a fragment of its pathway.

1. Hydroxymethylglutaryl CoA reductase, EC 1.1.1.34
   CoA + R Mevalonate + 2 NADP+ ⇌ 2 H+ + Hydroxymethylglutaryl CoA + 2 NADPH  (cytosol)

2. Mevalonate kinase  atp, EC 2.7.1.36
   ATP + R Mevalonate → R 5 Phosphomevalonate + ADP + H+  (cytosol)
   Genes: k141_33_5

3. Phosphomevalonate kinase, EC 2.7.4.2
   R 5 Phosphomevalonate + ATP → R 5 Diphosphomevalonate + ADP  (cytosol)

4. Diphosphomevalonate decarboxylase, EC 4.1.1.33
   R 5 Diphosphomevalonate + ATP → ADP + CO2 + Isopentenyl diphosphate + Phosphate  (cytosol)

Subsystem: Sterol Biosynthesis